A KEGG organism pathway
Organism: Salmonella enterica subsp. enterica serovar 4,[5],12:i:- 08-1736 (Prokaryotes > Bacteria > Enterobacteria > Salmonella)
The steps and any description are KEGG's general ones. This genome's genes are matched to them by orthology.

[Reactions]
* UDP-N-acetyl-alpha-D-glucosamine => UDP-N-acetyl-3-(1-carboxyvinyl)-D-glucosamine. Phosphoenolpyruvate + UDP-N-acetyl-alpha-D-glucosamine <=> UDP-N-acetyl-3-(1-carboxyvinyl)-D-glucosamine + Orthophosphate (R00660, EC 2.5.1.7). Catalysed by UDP-N-acetylglucosamine 1-carboxyvinyltransferase: SE451236_22645.
* UDP-N-acetyl-3-(1-carboxyvinyl)-D-glucosamine => UDP-N-acetylmuramate. UDP-N-acetylmuramate + NAD+ <=> UDP-N-acetyl-3-(1-carboxyvinyl)-D-glucosamine + NADH + H+ (R03191, EC 1.3.1.98). Catalysed by UDP-N-acetylmuramate dehydrogenase: SE451236_00205.
* UDP-N-acetylmuramate => UDP-N-acetylmuramoyl-L-alanine. ATP + UDP-N-acetylmuramate + L-Alanine <=> ADP + Orthophosphate + UDP-N-acetylmuramoyl-L-alanine (R03193, EC 6.3.2.8). Catalysed by UDP-N-acetylmuramate--alanine ligase: murC (SE451236_06660).
* UDP-N-acetylmuramoyl-L-alanine => UDP-N-acetylmuramoyl-L-alanyl-D-glutamate. ATP + UDP-N-acetylmuramoyl-L-alanine + D-Glutamate <=> ADP + Orthophosphate + UDP-N-acetylmuramoyl-L-alanyl-D-glutamate (R02783, EC 6.3.2.9). Catalysed by UDP-N-acetylmuramoylalanine--D-glutamate ligase: murD (SE451236_06645).
* UDP-N-acetylmuramoyl-L-alanyl-gamma-D-glutamyl-L-lysine + D-Alanyl-D-alanine => UDPMurNAc(oyl-L-Ala-D-gamma-Glu-L-Lys-D-Ala-D-Ala). ATP + UDP-N-acetylmuramoyl-L-alanyl-gamma-D-glutamyl-L-lysine + D-Alanyl-D-alanine <=> ADP + Orthophosphate + UDPMurNAc(oyl-L-Ala-D-gamma-Glu-L-Lys-D-Ala-D-Ala) (R04573, EC 6.3.2.10). Catalysed by UDP-N-acetylmuramoyl-tripeptide--D-alanyl-D-alanine ligase: murF (SE451236_06635).
* UDPMurNAc(oyl-L-Ala-D-gamma-Glu-L-Lys-D-Ala-D-Ala) + di-trans,poly-cis-Undecaprenyl phosphate => MurAc(oyl-L-Ala-D-gamma-Glu-L-Lys-D-Ala-D-Ala)-diphospho-undecaprenol. UDPMurNAc(oyl-L-Ala-D-gamma-Glu-L-Lys-D-Ala-D-Ala) + di-trans,poly-cis-Undecaprenyl phosphate <=> UMP + MurAc(oyl-L-Ala-D-gamma-Glu-L-Lys-D-Ala-D-Ala)-diphospho-undecaprenol (R05629, EC 2.7.8.13). Catalysed by phospho-N-acetylmuramoyl-pentapeptide-transferase: mraY (SE451236_06640).
* MurAc(oyl-L-Ala-D-gamma-Glu-L-Lys-D-Ala-D-Ala)-diphospho-undecaprenol => Undecaprenyl-diphospho-N-acetylmuramoyl-(N-acetylglucosamine)-L-alanyl-gamma-D-glutamyl-L-lysyl-D-alanyl-D-alanine. MurAc(oyl-L-Ala-D-gamma-Glu-L-Lys-D-Ala-D-Ala)-diphospho-undecaprenol + UDP-N-acetyl-alpha-D-glucosamine <=> Undecaprenyl-diphospho-N-acetylmuramoyl-(N-acetylglucosamine)-L-alanyl-gamma-D-glutamyl-L-lysyl-D-alanyl-D-alanine + UDP (R05662, EC 2.4.1.227). Catalysed by UDP-N-acetylglucosamine--N-acetylmuramyl-(pentapeptide) pyrophosphoryl-undecaprenol N-acetylglucosamine transferase: murG (SE451236_06655).
* UDP-N-acetylmuramoyl-L-alanyl-D-glutamate => UDP-N-acetylmuramoyl-L-alanyl-gamma-D-glutamyl-meso-2,6-diaminopimelate. ATP + UDP-N-acetylmuramoyl-L-alanyl-D-glutamate + meso-2,6-Diaminoheptanedioate <=> ADP + Orthophosphate + UDP-N-acetylmuramoyl-L-alanyl-gamma-D-glutamyl-meso-2,6-diaminopimelate (R02788, EC 6.3.2.13). Catalysed by UDP-N-acetylmuramoyl-L-alanyl-D-glutamate--2,6-diaminopimelate ligase: murE (SE451236_06630).
* UDP-N-acetylmuramoyl-L-alanyl-gamma-D-glutamyl-meso-2,6-diaminopimelate + D-Alanyl-D-alanine => UDP-N-acetylmuramoyl-L-alanyl-D-glutamyl-6-carboxy-L-lysyl-D-alanyl-D-alanine. ATP + UDP-N-acetylmuramoyl-L-alanyl-gamma-D-glutamyl-meso-2,6-diaminopimelate + D-Alanyl-D-alanine <=> ADP + Orthophosphate + UDP-N-acetylmuramoyl-L-alanyl-D-glutamyl-6-carboxy-L-lysyl-D-alanyl-D-alanine (R04617, EC 6.3.2.10). Catalysed by UDP-N-acetylmuramoyl-tripeptide--D-alanyl-D-alanine ligase: murF.
* UDP-N-acetylmuramoyl-L-alanyl-D-glutamyl-6-carboxy-L-lysyl-D-alanyl-D-alanine + di-trans,poly-cis-Undecaprenyl phosphate => Undecaprenyl-diphospho-N-acetylmuramoyl-L-alanyl-D-glutamyl-meso-2,6-diaminopimeloyl-D-alanyl-D-alanine. UDP-N-acetylmuramoyl-L-alanyl-D-glutamyl-6-carboxy-L-lysyl-D-alanyl-D-alanine + di-trans,poly-cis-Undecaprenyl phosphate <=> UMP + Undecaprenyl-diphospho-N-acetylmuramoyl-L-alanyl-D-glutamyl-meso-2,6-diaminopimeloyl-D-alanyl-D-alanine (R05630, EC 2.7.8.13). Catalysed by phospho-N-acetylmuramoyl-pentapeptide-transferase: mraY.
* Undecaprenyl-diphospho-N-acetylmuramoyl-L-alanyl-D-glutamyl-meso-2,6-diaminopimeloyl-D-alanyl-D-alanine => Undecaprenyl-diphospho-N-acetylmuramoyl-(N-acetylglucosamine)-L-alanyl-D-glutamyl-meso-2,6-diaminopimeloyl-D-alanyl-D-alanine. Undecaprenyl-diphospho-N-acetylmuramoyl-L-alanyl-D-glutamyl-meso-2,6-diaminopimeloyl-D-alanyl-D-alanine + UDP-N-acetyl-alpha-D-glucosamine <=> Undecaprenyl-diphospho-N-acetylmuramoyl-(N-acetylglucosamine)-L-alanyl-D-glutamyl-meso-2,6-diaminopimeloyl-D-alanyl-D-alanine + UDP (R05032, EC 2.4.1.227). Catalysed by UDP-N-acetylglucosamine--N-acetylmuramyl-(pentapeptide) pyrophosphoryl-undecaprenol N-acetylglucosamine transferase: murG.
* UDP-N-acetyl-3-(1-carboxyvinyl)-D-glucosamine => UDP-N-acetylmuramate. UDP-N-acetylmuramate + NADP+ <=> UDP-N-acetyl-3-(1-carboxyvinyl)-D-glucosamine + NADPH + H+ (R03192, EC 1.3.1.98). Catalysed by UDP-N-acetylmuramate dehydrogenase: SE451236_00205.
* D-Alanine <=> D-Alanyl-D-alanine. ATP + 2 D-Alanine <=> ADP + Orthophosphate + D-Alanyl-D-alanine (R01150, EC 6.3.2.4). Catalysed by D-alanine-D-alanine ligase: ddl (SE451236_06665), SE451236_07915.
* trans,trans-Farnesyl diphosphate => di-trans,poly-cis-Undecaprenyl diphosphate. trans,trans-Farnesyl diphosphate + 8 Isopentenyl diphosphate <=> di-trans,poly-cis-Undecaprenyl diphosphate + 8 Diphosphate (R06447, EC 2.5.1.31). Catalysed by undecaprenyl diphosphate synthase: SE451236_07125.
* di-trans,poly-cis-Undecaprenyl diphosphate => di-trans,poly-cis-Undecaprenyl phosphate. di-trans,poly-cis-Undecaprenyl diphosphate + H2O <=> di-trans,poly-cis-Undecaprenyl phosphate + Orthophosphate (R05627, EC 3.6.1.27). Catalysed by undecaprenyl-diphosphatase: SE451236_22150; undecaprenyl-diphosphatase: SE451236_10360.

[Other genes on the map]
* mtgA (SE451236_22740): monofunctional biosynthetic peptidoglycan transglycosylase [K03814; EC 2.4.99.28]
* mrcA (SE451236_03440): penicillin-binding protein 1a [K05366; EC 2.4.99.28, 3.4.16.4]
* mrcB (SE451236_06970): bifunctional glycosyl transferase/transpeptidase [K05365; EC 2.4.99.28, 3.4.16.4]
* SE451236_18875: penicillin-binding protein 1C [K05367; EC 2.4.99.28]
* SE451236_06650: cell division protein FtsW [K03588; EC 2.4.99.28]
* SE451236_09220: cell wall shape-determining protein [K05837; EC 2.4.99.28]
* SE451236_09225: penicillin-binding protein 2 [K05515; EC 3.4.16.4]
* SE451236_15495: penicillin-binding protein 2 [K05515; EC 3.4.16.4]
* SE451236_06625: cell division protein FtsI [K03587; EC 3.4.16.4]
* SE451236_15120: cell division protein FtsI [K03587; EC 3.4.16.4]
* SE451236_09210: D-alanyl-D-alanine carboxypeptidase [K07258; EC 3.4.16.4]
* SE451236_10350: D-alanyl-D-alanine carboxypeptidase [K07258; EC 3.4.16.4]
* SE451236_16520: D-alanyl-D-alanine carboxypeptidase [K07258; EC 3.4.16.4]
* SE451236_22605: D-alanyl-D-alanine carboxypeptidase [K07259; EC 3.4.16.4, 3.4.21.-]
* SE451236_18615: esterase [K21469; EC 3.4.16.4]

This pathway is Peptidoglycan biosynthesis - Salmonella enterica subsp. enterica serovar 4,[5],12:i:- 08-1736.
KEGG pathway seen00550
Class: Metabolism > Glycan biosynthesis and metabolism
